C_symbiosum (DriesClose/Validation-PaRMMoSaHN): 2-methylcitrate cycle II
Organism: an organism or community that the file does not name
3 reactions.

1. Propanoate:CoA ligase (AMP-forming), EC 6.2.1.17
   ATP + CoA + Propionate → PPi + H+ + AMP + Propionyl-CoA  (cytosol)

2. ATP:propanoate adenylyltransferase, EC 6.2.1.17
   ATP + Propionate → PPi + Propionyladenylate  (cytosol)

3. Propionyladenylate:CoA propionyltransferase, EC 6.2.1.17
   CoA + Propionyladenylate → H+ + AMP + Propionyl-CoA  (cytosol)